iSS724 (opencobra/m_model_collection): genome-scale metabolic model of an organism or community that the file does not name
File iSS724.xml in the GitHub repository opencobra/m_model_collection.

The model has 1616 reactions, 1295 metabolites and 0 genes. Metabolites by compartment: cytoplasm 1172, extracellular 121, compartment I 2.
The model file names no subsystems; reactions are grouped by the subsystem or pathway that their identifiers have in BiGG, VMH, KEGG or MetaCyc, so a group may be only a fragment of its pathway.

Subsystems (reactions, genes):
- Reactions with no subsystem: 1303, 0
- Transport: 151, 0
- Exchange and demand reactions: 122, 0
- Glycine, serine and threonine metabolism: 4, 0
- Sphingolipid metabolism: 4, 0
- Folate Metabolism: 3, 0
- Cofactor and Prosthetic Group Biosynthesis: 3, 0
- ROS Detoxification: 2, 0
- Glycolysis / Gluconeogenesis: 2, 0
- Valine, leucine and isoleucine degradation: 2, 0
- Purine and Pyrimidine Biosynthesis: 2, 0
- Cholesterol metabolism: 1, 0
- Lysine degradation: 1, 0
- Vitamins and Cofactor Biosynthesis: 1, 0
- Tetrahydrobiopterin: 1, 0
- NAD Metabolism: 1, 0
- Alternate Carbon Metabolism: 1, 0
- Cell Wall/Membrane/Envelope Metabolism: 1, 0
- Cysteine metabolism;Sulfur metabolism: 1, 0
- Citric Acid Cycle: 1, 0
- Fructose and mannose metabolism: 1, 0
- Cholesterol degradation: 1, 0
- Galactose metabolism: 1, 0
- Membrane Metabolism: 1, 0
- Arginine and proline metabolism: 1, 0
- Histidine metabolism: 1, 0
- Pentose phosphate pathway: 1, 0
- Tyrosine metabolism: 1, 0
- Glutamate metabolism: 1, 0

Biomass reaction BIOMASS: 0.01 PINS + 0.019 CHOL + 0.116 MET + 0.093 CYS + 5e-05 NADH + 0.276 PRO + 0.107 HIS + 0.001 PG + 0.426 GLY + 0.444 LEU + 43.153 ATP C10H12N5O13P3 + 0.29 THR + 0.003 PS + 0.25 ILE + 0.307 GLU + 0.00013 NADP + 0.045 UTP + 1e-05 FAD + 0.332 SER + 0.00215 NAD + 0.138 TYR + 0.257 GLN + 0.003 CL + 0.03 GTP + 0.03 TRP + 0.033 CTP + 0.446 LYS + 3e-06 SUCCOA + 0.035 PTRSC + 0.01 dCTP + 0.319 VAL + 0.014 Datp + 0.296 ARG + 0.05 MTHF + 0.008 SM + 0.007 SPRMD + 0.282 ASP + 0.279 GLYCOGEN + 0.014 DTTP + 0.0085 ANA + 0.027 PE + 5e-05 ACCOA + 0.0004 NADPH + 0.226 ASN + 0.181 PHE + 0.01 dGTP + 43.153 H2O + 0.07 PC + 0.457 ALA + 5.6e-05 COA + 0.045 AMP => 43.153 PI + 43.153 H + BIOMASS + 43.153 ADP